# Cardiolipin Biosynthesis CL(18:1(9Z)/18:1(9Z)/22:5(4Z,7Z,10Z,13Z,16Z)/20:4(5Z,8Z,11Z,14Z)) (SMP0094543, PW095564)

Organism: Rattus norvegicus
Category: Metabolic

## Reactions and transport
1. NADH + Dihydroxyacetone phosphate + Hydrogen Ion => NAD + Glycerol 3-phosphate; enzyme: Glycerol-3-phosphate dehydrogenase [NAD(+)], cytoplasmic (Gpd1l)
2. Oleoyl-CoA + Glycerol 3-phosphate => Coenzyme A + LPA(18:1(9Z)/0:0); enzyme: Glycerol-3-phosphate acyltransferase 2, mitochondrial (Gpat2)
3. LPA(18:1(9Z)/0:0) + Oleoyl-CoA => Coenzyme A + PA(18:1(9Z)/18:1(9Z)); enzyme: 1-acylglycerol-3-phosphate O-acyltransferase 1
4. Transport: PA(18:1(9Z)/18:1(9Z)) [Mitochondrial Outer Membrane] => PA(18:1(9Z)/18:1(9Z)) [Mitochondrial Inner Membrane]
5. Cytidine triphosphate + PA(18:1(9Z)/18:1(9Z)) => CDP-DG(18:1(9Z)/18:1(9Z)) + Pyrophosphate; enzyme: Phosphatidate cytidylyltransferase (Cds2); EC 2.7.7.41
6. CDP-DG(18:1(9Z)/18:1(9Z)) + Glycerol 3-phosphate => Cytidine monophosphate + PGP(18:1(9Z)/18:1(9Z)); enzyme: CDP-diacylglycerol--glycerol-3-phosphate 3-phosphatidyltransferase (Pgs1); EC 2.7.8.5
7. Water + PGP(18:1(9Z)/18:1(9Z)) => PG(18:1(9Z)/18:1(9Z)) + Phosphate; enzyme: Phosphatidylglycerophosphatase and protein-tyrosine phosphatase 1 (Ptpmt1)
8. CDP-DG(22:5(4Z,7Z,10Z,13Z,16Z)/20:4(5Z,8Z,11Z,14Z)) + PG(18:1(9Z)/18:1(9Z)) => Cytidine monophosphate + CL(18:1(9Z)/18:1(9Z)/22:5(4Z,7Z,10Z,13Z,16Z)/20:4(5Z,8Z,11Z,14Z)); enzyme: Cardiolipin synthase (CMP-forming) (Crls1)

## Linked pathways
Glycolysis via Dihydroxyacetone phosphate

## Proteins
Phosphatidate cytidylyltransferase (Cds2, G3V8W2); Phosphatidylglycerophosphatase and protein-tyrosine phosphatase 1 (Ptpmt1, G3V7B6); CDP-diacylglycerol--glycerol-3-phosphate 3-phosphatidyltransferase (Pgs1, D4A5W8); Cardiolipin synthase (CMP-forming) (Crls1, Q5U2V5); Glycerol-3-phosphate dehydrogenase [NAD(+)] (Gpd1l, D3ZAP9); Glycerol-3-phosphate acyltransferase 2, mitochondrial (Gpat2, D3ZI76); 1-acylglycerol-3-phosphate O-acyltransferase 1

## Metabolites
CDP-DG(18:1(9Z)/18:1(9Z)); CDP-DG(22:5(4Z,7Z,10Z,13Z,16Z)/20:4(5Z,8Z,11Z,14Z)); CL(18:1(9Z)/18:1(9Z)/22:5(4Z,7Z,10Z,13Z,16Z)/20:4(5Z,8Z,11Z,14Z)); Coenzyme A; Cytidine monophosphate; Cytidine triphosphate; Dihydroxyacetone phosphate; Glycerol 3-phosphate; Hydrogen Ion; LPA(18:1(9Z)/0:0); NAD; NADH; Oleoyl-CoA; PA(18:1(9Z)/18:1(9Z)); PG(18:1(9Z)/18:1(9Z)); PGP(18:1(9Z)/18:1(9Z)); Phosphate; Pyrophosphate; Water

## Summary
Cardiolipin (CL) is an important component of the inner mitochondrial membrane where it constitutes about 20% of the total lipid composition. It is essential for the optimal function of numerous enzymes that are involved in mitochondrial energy metabolism (Wikipedia). Cardiolipin biosynthesis occurs mainly in the mitochondria, but there also exists an alternative synthesis route for CDP-diacylglycerol that takes place in the endoplasmic reticulum. This second route may supplement this pathway. All membrane-localized enzymes are coloured dark green in the image. First, dihydroxyacetone phosphate (or glycerone phosphate) from glycolysis is used by the cytosolic enzyme glycerol-3-phosphate dehydrogenase [NAD(+)] to synthesize sn-glycerol 3-phosphate. Second, the mitochondrial outer membrane enzyme glycerol-3-phosphate acyltransferase esterifies an acyl-group to the sn-1 position of sn-glycerol 3-phosphate to form 1-acyl-sn-glycerol 3-phosphate (lysophosphatidic acid or LPA). Third, the enzyme 1-acyl-sn-glycerol-3-phosphate acyltransferase converts LPA into phosphatidic acid (PA or 1,2-diacyl-sn-glycerol 3-phosphate) by esterifying an acyl-group to the sn-2 position of the glycerol backbone. PA is then transferred to the inner mitochondrial membrane to continue cardiolipin synthesis. Fourth, magnesium-dependent phosphatidate cytidylyltransferase catalyzes the conversion of PA into CDP-diacylglycerol. Fifth, CDP-diacylglycerol--glycerol-3-phosphate 3-phosphatidyltransferase synthesizes phosphatidylglycerophosphate (PGP). Sixth, phosphatidylglycerophosphatase and protein-tyrosine phosphatase dephosphorylates PGP to form phosphatidylglycerol (PG). Last, cardiolipin synthase catalyzes the synthesis of cardiolipin by transferring a phosphatidyl group from a second CDP-diacylglycerol to PG. It requires a divalent metal cation cofactor.